reference_database_600 (csiro/PLUM): Glycerolipid metabolism
Organism: Pseudomonas aeruginosa PAO1
3 reactions.
The model file names no subsystems; reactions are grouped by the subsystem or pathway that their identifiers have in BiGG, VMH, KEGG or MetaCyc, so a group may be only a fragment of its pathway.

- Oxidized ferredoxin + Monogalactosyldiacylglycerol (1-(9Z)-octadecenoyl,2-(9Z)-hexadecenoyl, 18:1(9Z)/16:1(9Z)) + 4 NADPH + O2 => Reduced ferredoxin + Monogalactosyldiacylglycerol (1-(9Z,12Z)-octadecadienoyl,2-(9Z)-hexadecenoyl, 18:2(9Z,12Z)/16:1(9Z)) + 4 NADP+ + 2 H2O in the chloroplast. Omega-6 desaturase (18:2(9Z,12Z)/16:1(9Z)) (MGDG), no gene assigned.
- 1,2-Diacyl-sn-glycerol (1-hexadecanoyl,2-(9Z)-octadecenoyl, 16:0/18:1(9Z)) + S-Adenosyl-L-methionine => Diacylglycerolhomoserine (16:0/18:1(9Z)) + 5-Methylthioadenosine + H+ in the cytosol. Betaine lipid synthase (3-amino-3-carboxypropyltransferase) (16:0/18:1(9Z)), no gene assigned.
- Diacylglycerolhomoserine (18:1(11Z)/18:1(9Z)) + 3 S-Adenosyl-L-methionine => Diacylglyceryl-N,N,N-trimethylhomoserine (18:1(11Z)/18:1(9Z)) + 3 S-Adenosyl-L-homocysteine + 3 H+ in the cytosol. Betaine lipid synthase (trimethylase) (18:1(11Z)/18:1(9Z)), no gene assigned.